Gut microbiome atlas model msp_0760: Valine, leucine and isoleucine degradation
Organism: Clostridium sp. 29 15 & CAG:265 (metagenomic species pangenome msp_0760)
4 reactions.
The model file names no subsystems; reactions are grouped by the subsystem or pathway that their identifiers have in BiGG, VMH, KEGG or MetaCyc, so a group may be only a fragment of its pathway.

1. L-Leucine:2-oxoglutarate aminotransferase, EC 2.6.1.42, 2.6.1.6, 2.6.1.67
   2-Oxoglutarate + L-Leucine <-> L-Glutamate + 4MOP  (cytosol)

2. L-Valine:2-oxoglutarate aminotransferase, EC 2.6.1.42, 2.6.1.6
   2-Oxoglutarate + L-Valine <-> L-Glutamate + 3-Methyl-2-oxobutanoate  (cytosol)

3. L-Isoleucine:2-oxoglutarate aminotransferase, EC 2.6.1.42
   2-Oxoglutarate + L-Isoleucine <-> L-Glutamate + 3MOP  (cytosol)

4. (S)-Methylmalonate semialdehyde:NAD+ oxidoreductase, EC 1.2.1.3
   H2O + NAD + 3-Oxo-2-methylpropanoate -> NADH + 2 H+ + Methylmalonate  (cytosol)